Atrazine degradation in Meiothermus ruber (strain ATCC 35948 / DSM 1279 / VKM B-1258 / 21)
Subsystem of Path2Models BMID000000142158, a genome-scale metabolic model of Meiothermus ruber (strain ATCC 35948 / DSM 1279 / VKM B-1258 / 21). It holds 1 reaction and 1 gene.
The model assigns no subsystems; reactions are grouped by the KEGG pathway of their KEGG reaction, so a group may be only a fragment of its pathway. Arrows are two-way because the pipeline did not curate directions.

1. urea-1-carboxylate amidohydrolase (MNXR681_i), EC 3.5.1.54
   3 H(+) + urea-1-carboxylate + H2O ⇌ 2 CO(2) + 2 NH4(+)  (intracellular)
   Genes: MetaCyc_GI6U_2117_MONOMER